Pathway: Protein export - Mannheimia haemolytica USMARC_2286
KEGG pathway mhal03060
Organism: Mannheimia haemolytica USMARC_2286 (Prokaryotes > Bacteria > other Gammaproteobacteria > Mannheimia)
The steps and any description are KEGG's general ones. This genome's genes are matched to them by orthology.
Class: Genetic Information Processing > Folding, sorting and degradation

## Genes
secY (N220_01070): preprotein translocase subunit SecY [K03076]
N220_13205: preprotein translocase subunit SecE [K03073]
N220_08655: preprotein translocase subunit SecG [K03075]
secD (N220_03800): preprotein translocase subunit SecD [K03072]
N220_03795: preprotein translocase subunit SecF [K03074]
N220_03805: preprotein translocase subunit YajC [K03210]
N220_13270: membrane protein insertase [K03217]
N220_09415: preprotein translocase subunit SecA [K03070; EC 7.4.2.8]
N220_12045: preprotein translocase subunit SecB [K03071]
N220_00775: signal recognition particle protein Srp54 [K03106; EC 3.6.5.4]
N220_10880: cell division protein FtsY [K03110]
tatA (N220_12285): preprotein translocase subunit TatA [K03116]
N220_12280: preprotein translocase subunit TatB [K03117]
N220_12275: preprotein translocase subunit TatC [K03118]
N220_08855: signal peptidase [K03100; EC 3.4.21.89]
lspA (N220_00925): lipoprotein signal peptidase [K03101; EC 3.4.23.36]
